L_lactis_310 (DriesClose/Validation-PaRMMoSaHN): butanol and isobutanol biosynthesis (engineered)
Organism: an organism or community that the file does not name
22 reactions and 13 genes.

- H+ + Pyruvate + TPP => CO2 + 2-Hydroxyethyl-ThPP in the cytosol. pyruvate:thiamin diphosphate acetaldehydetransferase (decarboxylating) (EC 2.2.1.6, 4.1.3.18), encoded by MAHDIM_00660 and (MAHDIM_00665 or MAHDIM_06900) and (MAHDIM_06735 or MAHDIM_06895 or MAHDIM_11745). KEGG R00014; MetaNetX MNXR102428.
- NAD + Ethanol <=> H+ + NADH + Acetaldehyde in the cytosol. Ethanol:NAD+ oxidoreductase (EC 1.1.1.1), encoded by MAHDIM_12250. KEGG R00754; MetaNetX MNXR95725.
- NAD + D-erythro-3-Methylmalate => CO2 + NADH + 2-Oxobutyrate in the cytosol. (2R,3S)-3-methylmalate:NAD+ oxidoreductase (EC 1.1.1.85), encoded by MAHDIM_03780 or MAHDIM_06870. KEGG R00994; MetaNetX MNXR106779.
- NAD + Glycerol <=> H+ + NADH + D-Glyceraldehyde in the cytosol. Glycerol:NAD+ oxidoreductase (EC 1.1.1.1), encoded by MAHDIM_01965 or MAHDIM_02315 or MAHDIM_10890 or MAHDIM_12250. KEGG R01036; MetaNetX MNXR95709.
- NAD + Retinol <=> H+ + NADH + Retinal in the cytosol. Retinol:NAD+ oxidoreductase (EC 1.1.1.1), encoded by MAHDIM_00735 or MAHDIM_12250. KEGG R02124; MetaNetX MNXR103439.
- H+ + NADH + Propanal <=> NAD + Optal in the cytosol. Propane-1,3-diol:NAD+ 1-oxidoreductase (EC 1.1.1.1), encoded by MAHDIM_12250. KEGG R02377; MetaNetX MNXR95727.
- NAD + 2-phenylethanol <=> H+ + NADH + alpha-Tolualdehyde in the cytosol. Phenylethylalcohol:NAD+ oxidoreductase (EC 1.1.1.1), encoded by MAHDIM_12250. KEGG R02611; MetaNetX MNXR95722.
- H+ + 3MOP => CO2 + 2-Methylbutanal in the cytosol. (3S)-3-Methyl-2-oxopentanoate carboxy-lyase (EC 4.1.1.72), no gene assigned. KEGG R03894; MetaNetX MNXR94925.
- NAD + Tyrosol <=> H+ + NADH + 4-Hydroxyphenylacetaldehyde in the cytosol. 4-Hydroxyphenylethanol:NAD+ oxidoreductase (EC 1.1.1.1), encoded by MAHDIM_12250. KEGG R04304; MetaNetX MNXR108795.
- NAD + 3-Isopropylmalate <=> H+ + NADH + 2-isopropyl-3-oxosuccinate in the cytosol. 3-Isopropylmalate:NAD+ oxidoreductase (EC 1.1.1.85), encoded by MAHDIM_03780 or MAHDIM_06870. KEGG R04426; MetaNetX MNXR100878.
- NAD + 5beta-Cholestane-3alpha,7alpha,26-triol <=> H+ + NADH + 3alpha,7alpha-Dihydroxy-5beta-cholestan-26-al in the cytosol. rxn03282 (EC 1.1.1.1), encoded by MAHDIM_12250. KEGG R04805; MetaNetX MNXR109129.
- NAD + 3,4-Dihydroxyphenylethyleneglycol <=> H+ + NADH + 3,4-Dihydroxymandelaldehyde in the cytosol. 3,4-Dihydroxyphenylethyleneglycol:NAD+ oxidoreductase (EC 1.1.1.1), encoded by MAHDIM_12250. KEGG R04880; MetaNetX MNXR94833.
- NAD + Isoamyl alcohol <=> H+ + NADH + 3-Methylbutanal in the cytosol. 3-Methylbutanol:NAD(P) oxidoreductase (EC 1.1.1.1), encoded by MAHDIM_12250. MetaNetX MNXR95720.
- NAD + 1-Naphthalenemethanol <=> H+ + NADH + 1-Naphthaldehyde in the cytosol. 1-hydroxymethylnaphthalene:NAD+ oxidoreductase (EC 1.1.1.1), encoded by MAHDIM_12250. KEGG R06917; MetaNetX MNXR110642.
- NAD + (2-Naphthyl)methanol <=> H+ + NADH + 2-Naphthaldehyde in the cytosol. (2-naphthyl)methanol:NAD+ oxidoreductase (EC 1.1.1.1), encoded by MAHDIM_12250. KEGG R06927; MetaNetX MNXR110652.
- H+ + NADH + Chloral hydrate => H2O + NAD + Trichloroethanol in the cytosol. Trichloroethanol:NAD+ oxidoreductase (EC 1.1.1.1), encoded by MAHDIM_12250. KEGG R07105; MetaNetX MNXR110813.
- NAD + 3-Isopropylmalate => CO2 + NADH + 4MOP in the cytosol. 3-isopropylmalate dehydrogenase (EC 1.1.1.85), encoded by MAHDIM_03780 or MAHDIM_06870. KEGG R10052; MetaNetX MNXR113436.
- H+ + NADH + Aldophosphamide <=> NAD + Alcophosphamide in the cytosol. alcophosphamide:NAD+ oxidoreductase (EC 1.1.1.1), encoded by MAHDIM_12250. KEGG R08281; MetaNetX MNXR111836.
- NAD + 2-Phenyl-1,3-propanediol monocarbamate <=> H+ + NADH + 3-Carbamoyl-2-phenylpropionaldehyde in the cytosol. 2-phenyl-1,3-propanediol monocarbamate:NAD+ oxidoreductase (EC 1.1.1.1), encoded by MAHDIM_12250. KEGG R08306; MetaNetX MNXR111858.
- NAD + 4-Hydroxy-5-phenyltetrahydro-1,3-oxazin-2-one <=> H+ + NADH + 5-Phenyl-1,3-oxazinane-2,4-dione in the cytosol. 4-hydroxy-5-phenyltetrahydro-1,3-oxazin-2-one:NAD+ oxidoreductase (EC 1.1.1.1), encoded by MAHDIM_12250. KEGG R08310; MetaNetX MNXR111862.
- NAD + trans-3-Chloro-2-propene-1-ol <=> H+ + NADH + 3-Chloroallyl aldehyde in the cytosol. trans-3-Chloro-2-propene-1-ol:NAD+ oxidoreductase (EC 1.1.1.1), encoded by MAHDIM_12250. KEGG R05233; MetaNetX MNXR109409.
- NAD + cis-3-Chloro-2-propene-1-ol <=> H+ + NADH + cis-3-Chloroallyl aldehyde in the cytosol. cis-3-Chloro-2-propene-1-ol:NAD+ oxidoreductase (EC 1.1.1.1), encoded by MAHDIM_12250. KEGG R05234; MetaNetX MNXR109410.